1261067.4 (emmamglass/Gardnerella_Pangenome): genome-scale metabolic model of Gardnerella vaginalis JCP8151A
File 1261067.4.sbml in the GitHub repository emmamglass/Gardnerella_Pangenome.

The model has 714 reactions, 813 metabolites and 445 genes. Metabolites by compartment: cytosol 768, extracellular 45.
The model file names no subsystems; reactions are grouped by the subsystem or pathway that their identifiers have in BiGG, VMH, KEGG or MetaCyc, so a group may be only a fragment of its pathway.

Subsystems (reactions, genes):
- Reactions with no subsystem: 103, 60
- Purine metabolism: 66, 72
- Exchange and demand reactions: 46, 0
- Transport: 43, 0
- Pyrimidine metabolism: 38, 54
- Metabolism of xenobiotics by cytochrome P450: 20, 2
- Glycolysis / Gluconeogenesis: 19, 25
- Aminoacyl-tRNA biosynthesis: 19, 22
- Cysteine and methionine metabolism: 15, 17
- Arginine and proline metabolism: 15, 12
- One carbon pool by folate: 14, 9
- Pentose phosphate pathway: 14, 20
- Porphyrin and chlorophyll metabolism: 12, 13
- Phenylalanine, tyrosine and tryptophan biosynthesis: 12, 14
- Starch and sucrose metabolism: 12, 16
- Amino sugar and nucleotide sugar metabolism: 12, 10
- Nicotinate and nicotinamide metabolism: 11, 14
- Glycine, serine and threonine metabolism: 10, 11
- Alanine, aspartate and glutamate metabolism: 10, 12
- Folate biosynthesis: 10, 4
- Peptidoglycan biosynthesis: 8, 11
- Terpenoid backbone biosynthesis: 8, 6
- Pantothenate and CoA biosynthesis: 8, 6
- Phenylalanine metabolism: 7, 9
- Fructose and mannose metabolism: 7, 7
- Ubiquinone and other terpenoid-quinone biosynthesis: 7, 4
- Drug metabolism - other enzymes: 6, 5
- Galactose metabolism: 6, 8
- Selenocompound metabolism: 6, 15
- Thiamine metabolism: 6, 4
- Streptomycin biosynthesis: 5, 7
- Glycerolipid metabolism: 5, 7
- Propanoate metabolism: 5, 6
- Glycerophospholipid metabolism: 5, 5
- Vitamin B6 metabolism: 5, 4
- Butanoate metabolism: 4, 3
- Pyruvate metabolism: 4, 4
- Limonene and pinene degradation: 4, 1
- Valine, leucine and isoleucine degradation: 4, 3
- Drug metabolism - cytochrome P450: 4, 2
- Tyrosine metabolism: 4, 4
- Riboflavin metabolism: 4, 3
- Aminobenzoate degradation: 3, 3
- D-Glutamine and D-glutamate metabolism: 3, 5
- Valine, leucine and isoleucine biosynthesis: 3, 3
- Glyoxylate and dicarboxylate metabolism: 3, 5
- Sphingolipid metabolism: 3, 4
- Lysine biosynthesis: 3, 5
- Carbon fixation in photosynthetic organisms: 3, 4
- Pentose and glucuronate interconversions: 2, 3
- Nitrogen metabolism: 2, 4
- Chloroalkane and chloroalkene degradation: 2, 3
- Taurine and hypotaurine metabolism: 2, 2
- Citrate cycle (TCA cycle): 2, 3
- Tryptophan metabolism: 2, 3
- Inositol phosphate metabolism: 2, 1
- Naphthalene degradation: 2, 2
- D-Alanine metabolism: 2, 3
- Fatty acid biosynthesis: 2, 4
- Biotin metabolism: 2, 2
- Cyanoamino acid metabolism: 2, 1
- Methane metabolism: 2, 2
- Histidine metabolism: 2, 1
- Glutathione metabolism: 2, 1
- archaetidylserine and archaetidylethanolamine biosynthesis: 2, 0
- S-methyl-5'-thioadenosine degradation III: 1, 1
- enterobacterial common antigen biosynthesis: 1, 1
- Synthesis and degradation of ketone bodies: 1, 1
- Caprolactam degradation: 1, 1
- Fatty Acid Degradation: 1, 2
- Retinol metabolism: 1, 1
- cyanate degradation: 1, 1
- superpathway of seleno-compound metabolism: 1, 2
- Sulfur metabolism: 1, 1
- Zeatin biosynthesis: 1, 1
- Steroid hormone biosynthesis: 1, 1
- lactose degradation II: 1, 1
- Biosynthesis of ansamycins: 1, 2
- Phenylpropanoid biosynthesis: 1, 1
- Nitrotoluene degradation: 1, 1
- Glycosphingolipid biosynthesis - ganglio series: 1, 2
- molybdenum cofactor biosynthesis: 1, 2
- N-Glycan biosynthesis: 1, 1
- Styrene degradation: 1, 2
- Butirosin and neomycin biosynthesis: 1, 1
- phenazine-1-carboxylate biosynthesis: 1, 1
- Chlorocyclohexane and chlorobenzene degradation: 1, 1
- Ascorbate and aldarate metabolism: 1, 1
- ribose phosphorylation: 1, 0
- assimilatory sulfate reduction II: 1, 0
- L-tyrosine degradation III: 1, 0
- hydrogen sulfide biosynthesis II (mammalian): 1, 0
- lovastatin biosynthesis: 1, 0
- sulfide oxidation IV (metazoa): 1, 0
- Steroid biosynthesis: 1, 0
- L-methionine biosynthesis I: 1, 0
- superpathway of chorismate metabolism: 1, 0
- sulfur oxidation II (Fe+3-dependent): 1, 0
- superpathway of coenzyme A biosynthesis III (mammals): 1, 0
- hydrogen production I: 1, 0
- nitrite-dependent anaerobic methane oxidation: 1, 0
- 1,3-propanediol biosynthesis (engineered): 1, 0
- nitrogen fixation I (ferredoxin): 1, 0

Biomass reaction Biomass Reaction: 0.4 Protein biosynthesis + 0.15 RNA transcription + 0.05 DNA replication + 0.05 Lipid + 0.2 Cofactor Pool + 20 H2O + 20 ATP => Biomass + 20 ADP + 20 Phosphate